Organism: Saccharomyces cerevisiae
Category: Metabolite Pathway / Metabolic

## Description
The biosynthesis of cardiolipin (CL) begins in the endoplasmic reticulum. Glycerone phosphate interacts with an NADPH resulting in the release of NADP and glycerol 3-phosphate. Glycerol 3-phosphate reacts with glycerol-3-phosphate O-acyltransferase resulting in the release of 1-acyl-sn-glycerol 3-phosphate (lysophosphatidic acid or LysoPA). The resulting compound reacts with an acyl-CoA via lysophosphatidate acyltransferase, resulting in the release of a phosphatidic acid (PA or 1,2-diacyl-sn-glycerol 3-phosphate). Phosphatidic acid is transported to the mitochondrial outer membrane. Once in, it gets transported into the mitochondrial inner membrane. The phosphatidic acid reacts with cytidine triphosphate through a phosphatidate cytidyltransferase resulting in the release of a CDP-diacylglycerol (CDP-DG). The resulting compound reacts with a glycerol 3-phosphate through a CDP-diacylglycerol-glycerol-3-phosphate 3-phosphatidyltransferase resulting in the release of cytidine monophosphate and phosphatidylglycerophosphate (PGP). PGP reacts with phosphatidylglycerophosphatase GEP4 resulting in the release of phosphatidylglycerol (PG). PG reacts with a CDP-DG through a cardiolipin synthase resulting in the release of CL and cytidine monophosphate. Cardiolipin remodelling begins with the removal of an acyl chain to form 1-monolysocardiolipin (1-MLCL) via the lipase Cld1p. This is followed by the enzyme Taz1p transferring an acyl chain from a phospholipid (e.g. phosphatidylcholine) to reform cardiolipin.

## Reactions and transport
1. Hydrogen Ion + Glycerone phosphate + NADPH => NADP + Glycerol 3-phosphate
2. (2E)-Hexadecenoyl-CoA + Glycerol 3-phosphate => Coenzyme A + 1-palmitoylglycerol 3-phosphate; enzyme: Glycerol-3-phosphate O-acyltransferase (GPT2, SCT1)
3. Palmityl-CoA + 1-palmitoylglycerol 3-phosphate => Coenzyme A + PA(14:1(9Z)/15:0); enzyme: oleoyl-CoA: lysophosphatidate acyltransferase (LOA1, ALE1, TGL4, SLC1, TGL5)
4. Transport: PA(14:1(9Z)/15:0) [Endoplasmic Reticulum] => PA(14:1(9Z)/15:0) [Mitochondrial Outer Membrane]; transporter: ERMES COMPLEX (MMM1, MDM12, MDM10, MDM34)
5. Transport: PA(14:1(9Z)/15:0) [Mitochondrial Outer Membrane] => PA(14:1(9Z)/15:0) [Inner Membrane]; transporter: Ups1/Mdm35p heterodimer (UPS1, MDM35)
6. Cytidine triphosphate + Hydrogen Ion + PA(14:1(9Z)/15:0) => CDP-DG(14:1(9Z)/15:0) + Pyrophosphate; enzyme: Phosphatidate cytidylyltransferase (CDS1, TAM41); EC 2.7.7.41
7. CDP-DG(14:1(9Z)/15:0) + Glycerol 3-phosphate => Cytidine monophosphate + PGP(16:0/16:0) + Hydrogen Ion; enzyme: CDP-diacylglycerol--glycerol-3-phosphate 3-phosphatidyltransferase (PGS1); EC 2.7.8.5
8. Water + PGP(16:0/16:0) => PG(16:0/16:0) + Phosphate; enzyme: Phosphatidylglycerophosphatase GEP4, mitochondrial (GEP4); EC 3.1.3.27
9. PG(16:0/16:0) + CDP-DG(20:0/23:1(11Z)) => Cytidine monophosphate + Hydrogen Ion + CL(14:1(9Z)/15:0/20:0/23:1(11Z)); enzyme: Cardiolipin synthase (CMP-forming) (CRD1); EC 2.7.8.41
10. CL(14:1(9Z)/15:0/20:0/23:1(11Z)) => CL(14:1(9Z)/15:0/20:0/23:1(11Z)) (the change is not specified)
11. CL(14:1(9Z)/15:0/20:0/23:1(11Z)) => 1-MLCL(0:0/16:0/16:0/16:0); enzyme: lipase Cldp1 (CENPK1137D_3078)
12. 1-MLCL(0:0/16:0/16:0/16:0) => 2-MLCL(16:0/16:0/16:0/0:0)
13. 2-MLCL(16:0/16:0/16:0/0:0) => 2-MLCL(16:0/16:0/16:0/0:0) (the change is not specified)
14. 2-MLCL(16:0/16:0/16:0/0:0) => CL(14:1(9Z)/15:0/20:0/23:1(11Z)); enzyme: transacylase Taz1p (CENPK1137D_1833)

## Proteins
Glycerol-3-phosphate O-acyltransferase 2 (GPT2, P36148); Glycerol-3-phosphate O-acyltransferase 1 (SCT1, P32784); acyl-CoA:lyso-phospholipid acyltransferase (ALE1, Q08548); Probable 1-acyl-sn-glycerol-3-phosphate acyltransferase (SLC1, P33333); Lipase 4 (TGL4, P36165); Lysophosphatidic acid:oleoyl-CoA acyltransferase 1 (LOA1, Q06508); Lipase 5 (TGL5, Q12043); CDP-diacylglycerol--glycerol-3-phosphate 3-phosphatidyltransferase (PGS1, P25578); Phosphatidate cytidylyltransferase, mitochondrial (TAM41, P53230); Phosphatidylglycerophosphatase GEP4, mitochondrial (GEP4, P38812); Protein UPS1, mitochondrial (UPS1, Q05776); Mitochondrial distribution and morphology protein 34 (MDM34, P53083); Phosphatidate cytidylyltransferase (CDS1, P38221); Mitochondrial distribution and morphology protein 35 (MDM35, O60200); Maintenance of mitochondrial morphology protein 1 (MMM1, P41800); Mitochondrial distribution and morphology protein 10 (MDM10, P18409); Mitochondrial distribution and morphology protein 12 (MDM12, Q92328); Cardiolipin synthase (CMP-forming) (CRD1, Q07560); lipase Cldp1 (CENPK1137D_3078, N1P9W4); transacylase Taz1p (CENPK1137D_1833, N1NWI7)

## Metabolites
(2E)-Hexadecenoyl-CoA; 1-MLCL(0:0/16:0/16:0/16:0); 1-palmitoylglycerol 3-phosphate; 2-MLCL(16:0/16:0/16:0/0:0); CDP-DG(14:1(9Z)/15:0); CDP-DG(20:0/23:1(11Z)); CL(14:1(9Z)/15:0/20:0/23:1(11Z)); Coenzyme A; Cytidine monophosphate; Cytidine triphosphate; Glycerol 3-phosphate; Glycerone phosphate; Hydrogen Ion; NADP; NADPH; PA(14:1(9Z)/15:0); PG(16:0/16:0); PGP(16:0/16:0); Palmityl-CoA; Phosphate; Pyrophosphate; Water

## References
PMID 8196651, PMID 7961476, PMID 15210723, PMID 7476212, PMID 8789261, PMID 9169874, PMID 11544256, PMID 8196765, PMID 24374639, PMID 7608137, PMID 1332308, PMID 8972579, PMID 8203164

Pathway: Cardiolipin Biosynthesis CL(14:1(9Z)/15:0/20:0/23:1(11Z)) (SMP0009949, PW010807)